Valine, leucine and isoleucine biosynthesis in an organism or community that the file does not name
Subsystem of Model Exported from COBRA Toolbox (FLAGlab/MetaPeNTACore), a genome-scale metabolic model of an organism or community that the file does not name. It holds 4 reactions and 9 genes.
The model file names no subsystems; reactions are grouped by the subsystem or pathway that their identifiers have in BiGG, VMH, KEGG or MetaCyc, so a group may be only a fragment of its pathway.

1. 3-isopropylmalate dehydratase (RXN-13163), EC 4.2.1.33
   (2R,3S)-3-isopropylmalate <-> (2S)-2-isopropylmalate  (cytosol)
   Genes: G_PHVUL.007G232000 or G_PHVUL.010G153800

2. 3-ISOPROPYLMALISOM-RXN (_3-ISOPROPYLMALISOM-RXN)
   H2O + 2-isopropylmaleate <-> (2S)-2-isopropylmalate  (cytosol)
   Genes: G_PHVUL.010G153800 or G_PHVUL.007G232000

3. 2-ISOPROPYLMALATESYN-RXN (_2-ISOPROPYLMALATESYN-RXN), EC 2.3.3.13
   H2O + acetyl-CoA + 3-methyl-2-oxobutanoate -> H+ + CoA + (2S)-2-isopropylmalate  (cytosol)
   Genes: G_PHVUL.007G004600 or G_PHVUL.001G109780 or G_PHVUL.001G103833

4. 3-ISOPROPYLMALDEHYDROG-RXN (_3-ISOPROPYLMALDEHYDROG-RXN)
   NAD+ + (2R,3S)-3-isopropylmalate -> H+ + NADH + (2S)-2-isopropyl-3-oxosuccinate  (cytosol)
   Genes: G_PHVUL.009G144500 or G_PHVUL.005G181600 or G_PHVUL.011G145300 or G_PHVUL.004G151000